One subsystem of Path2Models BMID000000142053, a genome-scale metabolic model of Edwardsiella tarda (strain FL6-60): 5 reactions and 6 genes.
The model assigns no subsystems; reactions are grouped by the KEGG pathway of their KEGG reaction, so a group may be only a fragment of its pathway. Arrows are two-way because the pipeline did not curate directions.

- ATP + oleate + holo-[acyl-carrier protein] <-> diphosphate(3-) + AMP + acyl-[acyl-carrier protein] in the intracellular. Long-chain-fatty-acid:[acyl-carrier-protein] ligase (AMP-forming) (EC 6.2.1.20), encoded by ETAF_2624.
- diphosphate(3-) + AMP + palmitoyl-CoA <-> palmitate + CoA + ATP in the intracellular. Palmitate:CoA ligase (AMP-forming) (EC 6.2.1.12, 6.2.1.3), encoded by ETAF_0569 or ETAF_1354.
- CoA + 3-oxohexanoyl-CoA <-> acetyl-CoA(4-) + butanoyl-CoA in the intracellular. butanoyl-CoA:acetyl-CoA C-butanoyltransferase (EC 2.3.1.155, 2.3.1.16, 2.3.1.9), encoded by ETAF_1823.
- CoA + acetoacetyl-CoA(4-) <-> 2 acetyl-CoA(4-) in the intracellular. Acetyl-CoA:acetyl-CoA C-acetyltransferase (EC 2.3.1.16, 2.3.1.9), encoded by ETAF_1823.
- H(+) + NADH(2-) + aldehyde <-> NAD(+) + a primary alcohol in the intracellular. primary_alcohol:NAD+ oxidoreductase (EC 1.1.1.1, 1.1.1.71), encoded by ETAF_0713 or ETAF_1398.

Subsystem: Fatty acid degradation